Transport, mitochondrial in Mus musculus (part 10 of 10)
Subsystem of Post-synaptic neuron GSMM (SchroederLabWSU/ecMMU1868-TPS), a genome-scale metabolic model of Mus musculus. It holds 1583 reactions and 54 genes.

1395. DGDP transport via ATP antiport (DNDPt32m)
   ATP [mitochondrion] + Deoxyguanosine-5'-Diphosphate [cytoplasm] + 0.224157 prot_Q80XJ6 [cytoplasm] → ATP [cytoplasm] + Deoxyguanosine-5'-Diphosphate [mitochondrion]
   Genes: Slc25a19
   MetaNetX MNXR97648

1396. DUDP transport via dGDP antiport (DNDPt15m)
   Deoxyguanosine-5'-Diphosphate [mitochondrion] + Deoxyuridine-5'-Diphosphate [cytoplasm] + 0.28993 prot_Q80XJ6 [cytoplasm] → Deoxyguanosine-5'-Diphosphate [cytoplasm] + Deoxyuridine-5'-Diphosphate [mitochondrion]
   Genes: Slc25a19
   MetaNetX MNXR97633

1397. Mitochondrial Carrier (MC) TCDB:2.A.29.16.1 (r2425)
   ADP [mitochondrion] + Deoxyguanosine-5'-Diphosphate [cytoplasm] + 0.202185 prot_Q80XJ6 [cytoplasm] → ADP [cytoplasm] + Deoxyguanosine-5'-Diphosphate [mitochondrion]
   Genes: Slc25a19
   MetaNetX MNXR106294

1398. DCDP transport via dGDP antiport (DNDPt28m)
   Deoxycytidine-5'-Diphosphate [cytoplasm] + Deoxyguanosine-5'-Diphosphate [mitochondrion] + 1.06438 prot_Q80XJ6 [cytoplasm] → Deoxycytidine-5'-Diphosphate [mitochondrion] + Deoxyguanosine-5'-Diphosphate [cytoplasm]
   Genes: Slc25a19
   MetaNetX MNXR97644

1399. DUDP transport via dCDP antiport (DNDPt17m)
   Deoxycytidine-5'-Diphosphate [mitochondrion] + Deoxyuridine-5'-Diphosphate [cytoplasm] + 0.28993 prot_Q80XJ6 [cytoplasm] → Deoxycytidine-5'-Diphosphate [cytoplasm] + Deoxyuridine-5'-Diphosphate [mitochondrion]
   Genes: Slc25a19
   MetaNetX MNXR97635

1400. DCDP transport via ADP antiport (DNDPt30m)
   ADP [mitochondrion] + Deoxycytidine-5'-Diphosphate [cytoplasm] + 0.202185 prot_Q80XJ6 [cytoplasm] → ADP [cytoplasm] + Deoxycytidine-5'-Diphosphate [mitochondrion]
   Genes: Slc25a19
   MetaNetX MNXR97646

1401. DTDP transport via dCDP antiport (DNDPt25m)
   Deoxycytidine-5'-Diphosphate [mitochondrion] + Deoxythymidine-5'-Diphosphate [cytoplasm] + 1.06438 prot_Q80XJ6 [cytoplasm] → Deoxycytidine-5'-Diphosphate [cytoplasm] + Deoxythymidine-5'-Diphosphate [mitochondrion]
   Genes: Slc25a19
   MetaNetX MNXR97643

1402. DCDP transport via ATP antiport (DNDPt31m)
   ATP [mitochondrion] + Deoxycytidine-5'-Diphosphate [cytoplasm] + 0.224157 prot_Q80XJ6 [cytoplasm] → ATP [cytoplasm] + Deoxycytidine-5'-Diphosphate [mitochondrion]
   Genes: Slc25a19
   MetaNetX MNXR97647

1403. DATP transport via dCDP antiport (DNDPt3m)
   Deoxyadenosine Triphosphate [cytoplasm] + Deoxycytidine-5'-Diphosphate [mitochondrion] + 0.3376 prot_Q80XJ6 [cytoplasm] → Deoxyadenosine Triphosphate [mitochondrion] + Deoxycytidine-5'-Diphosphate [cytoplasm]
   Genes: Slc25a19
   MetaNetX MNXR97652

1404. DUTP transport via dCDP antiport (DNDPt41m)
   Deoxycytidine-5'-Diphosphate [mitochondrion] + Deoxyuridine-5'-Triphosphate [cytoplasm] + 0.319055 prot_Q80XJ6 [cytoplasm] → Deoxycytidine-5'-Diphosphate [cytoplasm] + Deoxyuridine-5'-Triphosphate [mitochondrion]
   Genes: Slc25a19
   MetaNetX MNXR97654

1405. DTTP transport via dCDP antiport (DNDPt50m)
   Deoxycytidine-5'-Diphosphate [mitochondrion] + Deoxythymidine-5'-Triphosphate [cytoplasm] + 0.315291 prot_Q80XJ6 [cytoplasm] → Deoxycytidine-5'-Diphosphate [cytoplasm] + Deoxythymidine-5'-Triphosphate [mitochondrion]
   Genes: Slc25a19
   MetaNetX MNXR97664

1406. Deoxynucleotide carrier (dctp), mitochondrial (DNDPt51m)
   Deoxycytidine-5'-Diphosphate [mitochondrion] + Deoxycytidine-5'-Triphosphate [cytoplasm] + 0.21378 prot_Q80XJ6 [cytoplasm] → Deoxycytidine-5'-Diphosphate [cytoplasm] + Deoxycytidine-5'-Triphosphate [mitochondrion]
   Genes: Slc25a19
   MetaNetX MNXR97204

1407. DGTP transport via dCDP antiport (DNDPt63m)
   Deoxycytidine-5'-Diphosphate [mitochondrion] + Deoxyguanosine-5'-Triphosphate [cytoplasm] + 1.06438 prot_Q80XJ6 [cytoplasm] → Deoxycytidine-5'-Diphosphate [cytoplasm] + Deoxyguanosine-5'-Triphosphate [mitochondrion]
   Genes: Slc25a19
   MetaNetX MNXR97676

1408. DATP transport via dTDP antiport (DNDPt5m)
   Deoxyadenosine Triphosphate [cytoplasm] + Deoxythymidine-5'-Diphosphate [mitochondrion] + 0.3376 prot_Q80XJ6 [cytoplasm] → Deoxyadenosine Triphosphate [mitochondrion] + Deoxythymidine-5'-Diphosphate [cytoplasm]
   Genes: Slc25a19
   MetaNetX MNXR97673

1409. DGTP transport via dTDP antiport (DNDPt61m)
   Deoxyguanosine-5'-Triphosphate [cytoplasm] + Deoxythymidine-5'-Diphosphate [mitochondrion] + 1.06438 prot_Q80XJ6 [cytoplasm] → Deoxyguanosine-5'-Triphosphate [mitochondrion] + Deoxythymidine-5'-Diphosphate [cytoplasm]
   Genes: Slc25a19
   MetaNetX MNXR97675

1410. DUTP transport via dUDP antiport (DNDPt38m)
   Deoxyuridine-5'-Diphosphate [mitochondrion] + Deoxyuridine-5'-Triphosphate [cytoplasm] + 0.28993 prot_Q80XJ6 [cytoplasm] → Deoxyuridine-5'-Diphosphate [cytoplasm] + Deoxyuridine-5'-Triphosphate [mitochondrion]
   Genes: Slc25a19
   MetaNetX MNXR97650

1411. DUDP transport via ADP antiport (DNDPt18m)
   ADP [mitochondrion] + Deoxyuridine-5'-Diphosphate [cytoplasm] + 0.202185 prot_Q80XJ6 [cytoplasm] → ADP [cytoplasm] + Deoxyuridine-5'-Diphosphate [mitochondrion]
   Genes: Slc25a19
   MetaNetX MNXR97636

1412. DTTP transport via dUDP antiport (DNDPt46m)
   Deoxythymidine-5'-Triphosphate [cytoplasm] + Deoxyuridine-5'-Diphosphate [mitochondrion] + 0.28993 prot_Q80XJ6 [cytoplasm] → Deoxythymidine-5'-Triphosphate [mitochondrion] + Deoxyuridine-5'-Diphosphate [cytoplasm]
   Genes: Slc25a19
   MetaNetX MNXR97659

1413. DUDP transport via ATP antiport (DNDPt19m)
   ATP [mitochondrion] + Deoxyuridine-5'-Diphosphate [cytoplasm] + 0.224157 prot_Q80XJ6 [cytoplasm] → ATP [cytoplasm] + Deoxyuridine-5'-Diphosphate [mitochondrion]
   Genes: Slc25a19
   MetaNetX MNXR97637

1414. DATP transport via dUDP antiport (DNDPt4m)
   Deoxyadenosine Triphosphate [cytoplasm] + Deoxyuridine-5'-Diphosphate [mitochondrion] + 0.28993 prot_Q80XJ6 [cytoplasm] → Deoxyadenosine Triphosphate [mitochondrion] + Deoxyuridine-5'-Diphosphate [cytoplasm]
   Genes: Slc25a19
   MetaNetX MNXR97663

1415. DCTP transport via dUDP antiport (DNDPt52m)
   Deoxycytidine-5'-Triphosphate [cytoplasm] + Deoxyuridine-5'-Diphosphate [mitochondrion] + 0.21378 prot_Q80XJ6 [cytoplasm] → Deoxycytidine-5'-Triphosphate [mitochondrion] + Deoxyuridine-5'-Diphosphate [cytoplasm]
   Genes: Slc25a19
   MetaNetX MNXR97665

1416. DGTP transport via dUDP antiport (DNDPt60m)
   Deoxyguanosine-5'-Triphosphate [cytoplasm] + Deoxyuridine-5'-Diphosphate [mitochondrion] + 0.28993 prot_Q80XJ6 [cytoplasm] → Deoxyguanosine-5'-Triphosphate [mitochondrion] + Deoxyuridine-5'-Diphosphate [cytoplasm]
   Genes: Slc25a19
   MetaNetX MNXR97674

1417. DUTP transport via dGDP antiport (DNDPt39m)
   Deoxyguanosine-5'-Diphosphate [mitochondrion] + Deoxyuridine-5'-Triphosphate [cytoplasm] + 0.319055 prot_Q80XJ6 [cytoplasm] → Deoxyguanosine-5'-Diphosphate [cytoplasm] + Deoxyuridine-5'-Triphosphate [mitochondrion]
   Genes: Slc25a19
   MetaNetX MNXR97651

1418. DTTP transport via dGDP antiport (DNDPt48m)
   Deoxyguanosine-5'-Diphosphate [mitochondrion] + Deoxythymidine-5'-Triphosphate [cytoplasm] + 0.315291 prot_Q80XJ6 [cytoplasm] → Deoxyguanosine-5'-Diphosphate [cytoplasm] + Deoxythymidine-5'-Triphosphate [mitochondrion]
   Genes: Slc25a19
   MetaNetX MNXR97661

1419. DCTP transport via dGDP antiport (DNDPt53m)
   Deoxycytidine-5'-Triphosphate [cytoplasm] + Deoxyguanosine-5'-Diphosphate [mitochondrion] + 0.21378 prot_Q80XJ6 [cytoplasm] → Deoxycytidine-5'-Triphosphate [mitochondrion] + Deoxyguanosine-5'-Diphosphate [cytoplasm]
   Genes: Slc25a19
   MetaNetX MNXR97666

1420. DGTP transport via dGDP antiport (DNDPt62m)
   Deoxyguanosine-5'-Diphosphate [mitochondrion] + Deoxyguanosine-5'-Triphosphate [cytoplasm] + 1.06438 prot_Q80XJ6 [cytoplasm] → Deoxyguanosine-5'-Diphosphate [cytoplasm] + Deoxyguanosine-5'-Triphosphate [mitochondrion]
   Genes: Slc25a19
   MetaNetX MNXR97327

1421. DATP transport via dGDP antiport (DNDPt6m)
   Deoxyadenosine Triphosphate [cytoplasm] + Deoxyguanosine-5'-Diphosphate [mitochondrion] + 0.3376 prot_Q80XJ6 [cytoplasm] → Deoxyadenosine Triphosphate [mitochondrion] + Deoxyguanosine-5'-Diphosphate [cytoplasm]
   Genes: Slc25a19
   MetaNetX MNXR97677

1422. D lactate transport  mitochondrial (D_LACtm)
   H+ [cytoplasm] + (R)-Lactate [cytoplasm] + 0.501394 prot_P53986 [cytoplasm] → H+ [mitochondrion] + (R)-Lactate [mitochondrion]
   Genes: Slc16a1
   MetaNetX MNXR97838

1423. D lactate transport  mitochondrial (reversible) (D_LACtm_REV)
   H+ [mitochondrion] + (R)-Lactate [mitochondrion] + 0.501394 prot_P53986 [cytoplasm] → H+ [cytoplasm] + (R)-Lactate [cytoplasm]
   Genes: Slc16a1
   MetaNetX MNXR97838

1424. Formaldehyde transport via diffusion (mitochondrial) (FALDtm)
   Formaldehyde [mitochondrion] → Formaldehyde [cytoplasm]
   MetaNetX MNXR99238

1425. Formaldehyde transport via diffusion (mitochondrial) (reversible) (FALDtm_REV)
   Formaldehyde [cytoplasm] → Formaldehyde [mitochondrion]
   MetaNetX MNXR99238

1426. Formate mitochondrial transport (FORtm)
   Formate [mitochondrion] → Formate [cytoplasm]
   Rhea 29679, 29680; MetaNetX MNXR99620

1427. Formate mitochondrial transport (reversible) (FORtm_REV)
   Formate [cytoplasm] → Formate [mitochondrion]
   Rhea 29679, 29680; MetaNetX MNXR99620

1428. Formimidoyltransferase cyclodeaminase reversible (FTCD), EC 4.3.1.4
   5-Formiminotetrahydrofolate + 2 H+ + 848.287 prot_Q91XD4 → 5,10-Methenyltetrahydrofolate + Ammonium  (cytoplasm)
   Genes: Ftcd
   Rhea 22736, 22737; KEGG R02302; MetaNetX MNXR99667

1429. Formimidoyltransferase cyclodeaminase reversible (reversible) (FTCD_REV), EC 4.3.1.4
   5,10-Methenyltetrahydrofolate + Ammonium + 848.287 prot_Q91XD4 → 5-Formiminotetrahydrofolate + 2 H+  (cytoplasm)
   Genes: Ftcd
   Rhea 22736, 22737; KEGG R02302; MetaNetX MNXR99667

1430. Glutamate semi-aldehyde transport, mitochondrial (GLU5SAtmc)
   L-Glutamate 5-Semialdehyde [mitochondrion] → L-Glutamate 5-Semialdehyde [cytoplasm]
   MetaNetX MNXR100278

1431. Glutamate semi-aldehyde transport, mitochondrial (reversible) (GLU5SAtmc_REV)
   L-Glutamate 5-Semialdehyde [cytoplasm] → L-Glutamate 5-Semialdehyde [mitochondrion]
   MetaNetX MNXR100278

1432. Glyoxylate transport, mitochondrial (GLXtm)
   Glyoxylate [cytoplasm] → Glyoxylate [mitochondrion]
   Rhea 29723, 29724; MetaNetX MNXR100306

1433. Glyoxylate transport, mitochondrial (reversible) (GLXtm_REV)
   Glyoxylate [mitochondrion] → Glyoxylate [cytoplasm]
   Rhea 29723, 29724; MetaNetX MNXR100306

1434. Glycine betaine transport via diffusion (mitochondria to cytosol) (GLYBtm)
   Glycine Betaine [mitochondrion] → Glycine Betaine [cytoplasm]
   Rhea 28943, 28944; MetaNetX MNXR100317

1435. Glycine betaine transport via diffusion (mitochondria to cytosol) (reversible) (GLYBtm_REV)
   Glycine Betaine [cytoplasm] → Glycine Betaine [mitochondrion]
   Rhea 28943, 28944; MetaNetX MNXR100317

1436. Glycolate transport, mitochondria (GLYCLTtm)
   Glycolate [cytoplasm] → Glycolate [mitochondrion]
   Rhea 29447, 29448; MetaNetX MNXR100333

1437. Glycolate transport, mitochondria (reversible) (GLYCLTtm_REV)
   Glycolate [mitochondrion] → Glycolate [cytoplasm]
   Rhea 29447, 29448; MetaNetX MNXR100333

1438. Glycerol transport (GLYCtm)
   Glycerol [cytoplasm] → Glycerol [mitochondrion]
   Rhea 29675, 29676; MetaNetX MNXR100343

1439. Glycerol transport (reversible) (GLYCtm_REV)
   Glycerol [mitochondrion] → Glycerol [cytoplasm]
   Rhea 29675, 29676; MetaNetX MNXR100343

1440. Glycine passive transport to mitochondria (GLYtm)
   Glycine [cytoplasm] → Glycine [mitochondrion]
   MetaNetX MNXR100371

1441. Glycine passive transport to mitochondria (reversible) (GLYtm_REV)
   Glycine [mitochondrion] → Glycine [cytoplasm]
   MetaNetX MNXR100371

1442. Hydroxymethylglutaryl CoA reversible mitochondrial transport (HMGCOAtm)
   Hydroxymethylglutaryl Coenzyme A [cytoplasm] → Hydroxymethylglutaryl Coenzyme A [mitochondrion]
   MetaNetX MNXR100661

1443. Hydroxymethylglutaryl CoA reversible mitochondrial transport (reversible) (HMGCOAtm_REV)
   Hydroxymethylglutaryl Coenzyme A [mitochondrion] → Hydroxymethylglutaryl Coenzyme A [cytoplasm]
   MetaNetX MNXR100661

1444. HMR 0166 (HMR_0166)
   Pentanoyl Coenzyme A [cytoplasm] → Pentanoyl Coenzyme A [mitochondrion]

1445. HMR 0166 (reversible) (HMR_0166_REV)
   Pentanoyl Coenzyme A [mitochondrion] → Pentanoyl Coenzyme A [cytoplasm]

1446. HMR 0172 (HMR_0172)
   Heptanoyl Coenzyme A [cytoplasm] → Heptanoyl Coenzyme A [mitochondrion]

1447. HMR 0172 (reversible) (HMR_0172_REV)
   Heptanoyl Coenzyme A [mitochondrion] → Heptanoyl Coenzyme A [cytoplasm]

1448. HMR 0178 (HMR_0178)
   Nonanoyl Coenzyme A [cytoplasm] → Nonanoyl Coenzyme A [mitochondrion]

1449. HMR 0178 (reversible) (HMR_0178_REV)
   Nonanoyl Coenzyme A [mitochondrion] → Nonanoyl Coenzyme A [cytoplasm]

1450. HMR 0182 (HMR_0182)
   Decanoyl Coenzyme A (N-C10:0 Coenzyme A) [cytoplasm] → Decanoyl Coenzyme A (N-C10:0 Coenzyme A) [mitochondrion]

1451. HMR 0182 (reversible) (HMR_0182_REV)
   Decanoyl Coenzyme A (N-C10:0 Coenzyme A) [mitochondrion] → Decanoyl Coenzyme A (N-C10:0 Coenzyme A) [cytoplasm]

1452. HMR 0185 (HMR_0185)
   Undecanoyl Coenzyme A [cytoplasm] → Undecanoyl Coenzyme A [mitochondrion]

1453. HMR 0185 (reversible) (HMR_0185_REV)
   Undecanoyl Coenzyme A [mitochondrion] → Undecanoyl Coenzyme A [cytoplasm]

1454. HMR 0587 (HMR_0587)
   Cardiolipin [cytoplasm] → Cardiolipin [mitochondrion]

1455. HMR 0587 (reversible) (HMR_0587_REV)
   Cardiolipin [mitochondrion] → Cardiolipin [cytoplasm]

1456. HMR 0962 (HMR_0962)
   5(S)-Hydroperoxyeicosatetraenoic Acid [cytoplasm] → 5(S)-Hydroperoxyeicosatetraenoic Acid [mitochondrion]

1457. HMR 0962 (reversible) (HMR_0962_REV)
   5(S)-Hydroperoxyeicosatetraenoic Acid [mitochondrion] → 5(S)-Hydroperoxyeicosatetraenoic Acid [cytoplasm]

1458. HMR 1243 (HMR_1243)
   20-COOH-10,11-Dihydro-Leukotriene B4 [cytoplasm] → 20-COOH-10,11-Dihydro-Leukotriene B4 [mitochondrion]

1459. HMR 1243 (reversible) (HMR_1243_REV)
   20-COOH-10,11-Dihydro-Leukotriene B4 [mitochondrion] → 20-COOH-10,11-Dihydro-Leukotriene B4 [cytoplasm]

1460. HMR 1284 (HMR_1284)
   10,11-Dihydro-12-Epi-Leukotriene B4 [cytoplasm] → 10,11-Dihydro-12-Epi-Leukotriene B4 [mitochondrion]

1461. HMR 1284 (reversible) (HMR_1284_REV)
   10,11-Dihydro-12-Epi-Leukotriene B4 [mitochondrion] → 10,11-Dihydro-12-Epi-Leukotriene B4 [cytoplasm]

1462. Cholate Coenzyme A Ligase (HMR_1620_EXP_1)
   245.278 prot_Q4LDG0 [cytoplasm] + 3Alpha,7Alpha,12Alpha-Trihydroxy-5Beta-Cholestanoate [cytoplasm] → 3Alpha,7Alpha,12Alpha-Trihydroxy-5Beta-Cholestanoate [mitochondrion]
   Genes: Slc27a5

1463. Cholate Coenzyme A Ligase (reversible) (HMR_1620_REV_EXP_1)
   245.278 prot_Q4LDG0 [cytoplasm] + 3Alpha,7Alpha,12Alpha-Trihydroxy-5Beta-Cholestanoate [mitochondrion] → 3Alpha,7Alpha,12Alpha-Trihydroxy-5Beta-Cholestanoate [cytoplasm]
   Genes: Slc27a5

1464. Cholate Coenzyme A Ligase (HMR_1620_EXP_2)
   8.65956 prot_O35488 [cytoplasm] + 3Alpha,7Alpha,12Alpha-Trihydroxy-5Beta-Cholestanoate [cytoplasm] → 3Alpha,7Alpha,12Alpha-Trihydroxy-5Beta-Cholestanoate [mitochondrion]
   Genes: Slc27a2

1465. Cholate Coenzyme A Ligase (reversible) (HMR_1620_REV_EXP_2)
   8.65956 prot_O35488 [cytoplasm] + 3Alpha,7Alpha,12Alpha-Trihydroxy-5Beta-Cholestanoate [mitochondrion] → 3Alpha,7Alpha,12Alpha-Trihydroxy-5Beta-Cholestanoate [cytoplasm]
   Genes: Slc27a2

1466. 7Alpha-Hydroxycholest-4-En-3-One 12Alpha-Hydroxylase (HMR_1630)
   (25R)-3Alpha,7Alpha,12Alpha-Trihydroxy-5Beta-Cholestan-26-Oyl Coenzyme A [cytoplasm] + 2.2834 prot_O88962 [cytoplasm] → (25R)-3Alpha,7Alpha,12Alpha-Trihydroxy-5Beta-Cholestan-26-Oyl Coenzyme A [mitochondrion]
   Genes: Cyp8b1

1467. 7Alpha-Hydroxycholest-4-En-3-One 12Alpha-Hydroxylase (reversible) (HMR_1630_REV)
   (25R)-3Alpha,7Alpha,12Alpha-Trihydroxy-5Beta-Cholestan-26-Oyl Coenzyme A [mitochondrion] + 2.2834 prot_O88962 [cytoplasm] → (25R)-3Alpha,7Alpha,12Alpha-Trihydroxy-5Beta-Cholestan-26-Oyl Coenzyme A [cytoplasm]
   Genes: Cyp8b1

1468. HMR 1764 (HMR_1764)
   27-Hydroxycholesterol [cytoplasm] → 27-Hydroxycholesterol [mitochondrion]

1469. HMR 1764 (reversible) (HMR_1764_REV)
   27-Hydroxycholesterol [mitochondrion] → 27-Hydroxycholesterol [cytoplasm]

1470. HMR 2127 (HMR_2127)
   Calcitriol [cytoplasm] → Calcitriol [mitochondrion]

1471. HMR 2127 (reversible) (HMR_2127_REV)
   Calcitriol [mitochondrion] → Calcitriol [cytoplasm]

1472. HMR 4266 (HMR_4266)
   Nicotinamide Ribotide [cytoplasm] → Nicotinamide Ribotide [mitochondrion]

1473. HMR 4266 (reversible) (HMR_4266_REV)
   Nicotinamide Ribotide [mitochondrion] → Nicotinamide Ribotide [cytoplasm]

1474. HMR 4756 (HMR_4756)
   Protoporphyrin [cytoplasm] + 11.263 prot_O70322 [cytoplasm] → Protoporphyrin [mitochondrion]
   Genes: Abcb6

1475. HMR 4756 (reversible) (HMR_4756_REV)
   Protoporphyrin [mitochondrion] + 11.263 prot_O70322 [cytoplasm] → Protoporphyrin [cytoplasm]
   Genes: Abcb6

1476. HMR 6408 (HMR_6408)
   Dihydrolipoamide [cytoplasm] + H+ [cytoplasm] → Dihydrolipoamide [mitochondrion] + H+ [mitochondrion]

1477. HMR 6408 (reversible) (HMR_6408_REV)
   Dihydrolipoamide [mitochondrion] + H+ [mitochondrion] → Dihydrolipoamide [cytoplasm] + H+ [cytoplasm]

1478. HMR 7757 (HMR_7757)
   H+ [cytoplasm] + 0.00605086 prot_D3Z563 [cytoplasm] + Succinyl Coenzyme A [cytoplasm] → H+ [mitochondrion] + Succinyl Coenzyme A [mitochondrion]
   Genes: Dbi

1479. HMR 7757 (reversible) (HMR_7757_REV)
   H+ [mitochondrion] + 0.00605086 prot_D3Z563 [cytoplasm] + Succinyl Coenzyme A [mitochondrion] → H+ [cytoplasm] + Succinyl Coenzyme A [cytoplasm]
   Genes: Dbi

1480. HMR 7758 (HMR_7758)
   Choloyl Coenzyme A [cytoplasm] + H+ [cytoplasm] + 0.21618 prot_D3Z563 [cytoplasm] → Choloyl Coenzyme A [mitochondrion] + H+ [mitochondrion]
   Genes: Dbi

1481. HMR 7758 (reversible) (HMR_7758_REV)
   Choloyl Coenzyme A [mitochondrion] + H+ [mitochondrion] + 0.21618 prot_D3Z563 [cytoplasm] → Choloyl Coenzyme A [cytoplasm] + H+ [cytoplasm]
   Genes: Dbi

1482. HMR 8505 (HMR_8505)
   (S)-Lactaldehyde [cytoplasm] → (S)-Lactaldehyde [mitochondrion]

1483. HMR 8505 (reversible) (HMR_8505_REV)
   (S)-Lactaldehyde [mitochondrion] → (S)-Lactaldehyde [cytoplasm]

1484. HMR 8510 (HMR_8510)
   (R)-S-Lactoylglutathionate [cytoplasm] → (R)-S-Lactoylglutathionate [mitochondrion]

1485. HMR 8510 (reversible) (HMR_8510_REV)
   (R)-S-Lactoylglutathionate [mitochondrion] → (R)-S-Lactoylglutathionate [cytoplasm]

1486. HMR 8776 (HMR_8776)
   3-Hydroxypyruvate [cytoplasm] → 3-Hydroxypyruvate [mitochondrion]

1487. HMR 8776 (reversible) (HMR_8776_REV)
   3-Hydroxypyruvate [mitochondrion] → 3-Hydroxypyruvate [cytoplasm]

1488. HMR 9174 (HMR_9174)
   Itaconic Acid [cytoplasm] → Itaconic Acid [mitochondrion]

1489. HMR 9174 (reversible) (HMR_9174_REV)
   Itaconic Acid [mitochondrion] → Itaconic Acid [cytoplasm]

1490. Transport of Hexanoate (N-C6:0), Mitochondrial (HXAt1)
   Hexanoate (N-C6:0) [mitochondrion] → Hexanoate (N-C6:0) [cytoplasm]

1491. Transport of Hexanoate (N-C6:0), Mitochondrial (reversible) (HXAt1_REV)
   Hexanoate (N-C6:0) [cytoplasm] → Hexanoate (N-C6:0) [mitochondrion]

1492. Indole 3 acetaldehyde mitochondrial transport via diffusion (ID3ACALDtm)
   Indol-3-Ylacetaldehyde [cytoplasm] → Indol-3-Ylacetaldehyde [mitochondrion]
   MetaNetX MNXR100791

1493. Indole 3 acetaldehyde mitochondrial transport via diffusion (reversible) (ID3ACALDtm_REV)
   Indol-3-Ylacetaldehyde [mitochondrion] → Indol-3-Ylacetaldehyde [cytoplasm]
   MetaNetX MNXR100791

1494. Isoleucine transport from mitochondria to cytosol (ILEtmi)
   L-Isoleucine [mitochondrion] → L-Isoleucine [cytoplasm]
   MetaNetX MNXR100824

1495. Isoleucine transport from mitochondria to cytosol (reversible) (ILEtmi_REV)
   L-Isoleucine [cytoplasm] → L-Isoleucine [mitochondrion]
   MetaNetX MNXR100824

1496. Indole 3 acetate mitochondrial transport via diffusion (IND3ACtm)
   Indole-3-Acetate [cytoplasm] → Indole-3-Acetate [mitochondrion]
   MetaNetX MNXR100833

1497. Indole 3 acetate mitochondrial transport via diffusion (reversible) (IND3ACtm_REV)
   Indole-3-Acetate [mitochondrion] → Indole-3-Acetate [cytoplasm]
   MetaNetX MNXR100833

1498. Leucine mitochondrial transport (LEUt5m)
   L-Leucine [cytoplasm] → L-Leucine [mitochondrion]
   MetaNetX MNXR101057

1499. Leucine mitochondrial transport (reversible) (LEUt5m_REV)
   L-Leucine [mitochondrion] → L-Leucine [cytoplasm]
   MetaNetX MNXR101057

1500. Transport of Lipoamide, Mitochondrial (LPAMtm)
   H+ [mitochondrion] + Lipoamide [mitochondrion] → H+ [cytoplasm] + Lipoamide [cytoplasm]

1501. Transport of Lipoamide, Mitochondrial (reversible) (LPAMtm_REV)
   H+ [cytoplasm] + Lipoamide [cytoplasm] → H+ [mitochondrion] + Lipoamide [mitochondrion]

1502. 5,10-Methylenetetrahydrofolate transport from the cytosol to the mitochondria (MLTHFtm)
   5,10-Methylenetetrahydrofolate [cytoplasm] → 5,10-Methylenetetrahydrofolate [mitochondrion]
   MetaNetX MNXR101630

1503. 5,10-Methylenetetrahydrofolate transport from the cytosol to the mitochondria (reversible) (MLTHFtm_REV)
   5,10-Methylenetetrahydrofolate [mitochondrion] → 5,10-Methylenetetrahydrofolate [cytoplasm]
   MetaNetX MNXR101630

1504. Transport of Methylmalonate, Mitochondrial (MMALtm)
   Methylmalonate [mitochondrion] → Methylmalonate [cytoplasm]

1505. Transport of Methylmalonate, Mitochondrial (reversible) (MMALtm_REV)
   Methylmalonate [cytoplasm] → Methylmalonate [mitochondrion]

1506. Transport of N-Acetyl-L-Cysteine into Cytosol (NACCYStm)
   N-Acetyl-L-Cysteine [mitochondrion] → N-Acetyl-L-Cysteine [cytoplasm]

1507. Transport of N-Acetyl-L-Cysteine into Cytosol (reversible) (NACCYStm_REV)
   N-Acetyl-L-Cysteine [cytoplasm] → N-Acetyl-L-Cysteine [mitochondrion]

1508. Superoxide anion transport via diffusion (mitochondria) (O2Stm)
   Superoxide [cytoplasm] → Superoxide [mitochondrion]
   MetaNetX MNXR102089

1509. Superoxide anion transport via diffusion (mitochondria) (reversible) (O2Stm_REV)
   Superoxide [mitochondrion] → Superoxide [cytoplasm]
   MetaNetX MNXR102089

1510. Phenylacetaldehyde transport  mitochondrial (PACALDtm)
   Phenylacetaldehyde [cytoplasm] → Phenylacetaldehyde [mitochondrion]
   MetaNetX MNXR102312

1511. Phenylacetaldehyde transport  mitochondrial (reversible) (PACALDtm_REV)
   Phenylacetaldehyde [mitochondrion] → Phenylacetaldehyde [cytoplasm]
   MetaNetX MNXR102312

1512. Transport of Phosphatidate, Mitochondrial (PA_HStm)
   Phosphatidate [cytoplasm] → Phosphatidate [mitochondrion]

1513. Transport of Phosphatidate, Mitochondrial (reversible) (PA_HStm_REV)
   Phosphatidate [mitochondrion] → Phosphatidate [cytoplasm]

1514. Phosphatidylethanolamine flippase (PEFLIPm_EXP_1)
   ATP [cytoplasm] + H2O [cytoplasm] + Phosphatidylethanolamine [cytoplasm] + 17.0782 prot_E9Q4J5 [cytoplasm] → ADP [cytoplasm] + H+ [cytoplasm] + Phosphatidylethanolamine [mitochondrion] + Orthophosphate [cytoplasm]
   Genes: Atp8a1
   MetaNetX MNXR102479

1515. Phosphatidylethanolamine scramblase (reversible) (PE_HStm_REV)
   Phosphatidylethanolamine [mitochondrion] → Phosphatidylethanolamine [cytoplasm]
   MetaNetX MNXR102505

1516. Phosphatidylethanolamine flippase (PEFLIPm_EXP_2)
   ATP [cytoplasm] + H2O [cytoplasm] + Phosphatidylethanolamine [cytoplasm] + 28.5048 prot_A0A140LHF0 [cytoplasm] → ADP [cytoplasm] + H+ [cytoplasm] + Phosphatidylethanolamine [mitochondrion] + Orthophosphate [cytoplasm]
   Genes: Atp10a
   MetaNetX MNXR102479

1517. Phosphatidylethanolamine scramblase (PE_HStm)
   Phosphatidylethanolamine [cytoplasm] → Phosphatidylethanolamine [mitochondrion]
   MetaNetX MNXR102505

1518. Transport of Phosphatidylglycerol, Endoplasmatic Reticulum (PGLYCtm)
   Phosphatidylglycerol [mitochondrion] → Phosphatidylglycerol [cytoplasm]

1519. Transport of Phosphatidylglycerol, Endoplasmatic Reticulum (reversible) (PGLYCtm_REV)
   Phosphatidylglycerol [cytoplasm] → Phosphatidylglycerol [mitochondrion]

1520. Transport of Phosphatidyl Glycerol Phosphate, Mitochondrial (PGP_hs_tm)
   Phosphatidyl Glycerol Phosphate [mitochondrion] → Phosphatidyl Glycerol Phosphate [cytoplasm]

1521. Transport of Phosphatidyl Glycerol Phosphate, Mitochondrial (reversible) (PGP_hs_tm_REV)
   Phosphatidyl Glycerol Phosphate [cytoplasm] → Phosphatidyl Glycerol Phosphate [mitochondrion]

1522. Transport of Phenylacetylglycine, Mitochondrial (PHEACGLYtm)
   Phenylacetylglycine [mitochondrion] → Phenylacetylglycine [cytoplasm]

1523. Transport of Phenylacetylglycine, Mitochondrial (reversible) (PHEACGLYtm_REV)
   Phenylacetylglycine [cytoplasm] → Phenylacetylglycine [mitochondrion]

1524. Protoheme transport (mitochondria) (PHEMEtm)
   Protoheme [mitochondrion] → Protoheme [cytoplasm]
   MetaNetX MNXR102625

1525. Protoheme transport (mitochondria) (reversible) (PHEMEtm_REV)
   Protoheme [cytoplasm] → Protoheme [mitochondrion]
   MetaNetX MNXR102625

1526. Phenylalanine mitochondrial transport via proton symport (PHEt2m)
   H+ [cytoplasm] + L-Phenylalanine [cytoplasm] → H+ [mitochondrion] + L-Phenylalanine [mitochondrion]
   Rhea 28923, 28924; MetaNetX MNXR102635

1527. Transport reaction (r1456)
   H+ [cytoplasm] + L-Phenylalanine [mitochondrion] → H+ [mitochondrion] + L-Phenylalanine [cytoplasm]
   MetaNetX MNXR105473

1528. Transport of Phenylpyruvate via Proton Symport, Mitochondrial (PHPYRtm)
   H+ [mitochondrion] + Keto-Phenylpyruvate [mitochondrion] + 0.00131164 prot_A0A0A6YY89 [cytoplasm] + 0.00282958 prot_D3YWY6 [cytoplasm] → H+ [cytoplasm] + Keto-Phenylpyruvate [cytoplasm]
   Genes: Mpc1 and Mpc2

1529. Transport of Phenylpyruvate via Proton Symport, Mitochondrial (reversible) (PHPYRtm_REV)
   H+ [cytoplasm] + Keto-Phenylpyruvate [cytoplasm] + 0.00131164 prot_A0A0A6YY89 [cytoplasm] + 0.00282958 prot_D3YWY6 [cytoplasm] → H+ [mitochondrion] + Keto-Phenylpyruvate [mitochondrion]
   Genes: Mpc1 and Mpc2

1530. Propanoyl-CoA transport, mitochondria (PPCOAtm)
   Propanoyl Coenzyme A [cytoplasm] → Propanoyl Coenzyme A [mitochondrion]
   MetaNetX MNXR103102

1531. Propanoyl-CoA transport, mitochondria (reversible) (PPCOAtm_REV)
   Propanoyl Coenzyme A [mitochondrion] → Propanoyl Coenzyme A [cytoplasm]
   MetaNetX MNXR103102

1532. Pregnenolone intracellular transport (PRGNLONEtm)
   Pregnenolone [cytoplasm] → Pregnenolone [mitochondrion]
   MetaNetX MNXR103167

1533. Pregnenolone intracellular transport (reversible) (PRGNLONEtm_REV)
   Pregnenolone [mitochondrion] → Pregnenolone [cytoplasm]
   MetaNetX MNXR103167

1534. Transport of Prostaglandin E2, Mitochondrial (PROSTGE2t2m)
   Prostaglandin E2 [mitochondrion] → Prostaglandin E2 [cytoplasm]

1535. Transport of Prostaglandin E2, Mitochondrial (reversible) (PROSTGE2t2m_REV)
   Prostaglandin E2 [cytoplasm] → Prostaglandin E2 [mitochondrion]

1536. Transport of L-Saccharopinate, Intracellular (SACCRP_Lte)
   L-Saccharopinate [cytoplasm] → L-Saccharopinate [mitochondrion]

1537. Transport of L-Saccharopinate, Intracellular (reversible) (SACCRP_Lte_REV)
   L-Saccharopinate [mitochondrion] → L-Saccharopinate [cytoplasm]

1538. Transport of Succinic Semialdehyde, Mitochondrial (SUCSALtm)
   Succinic Semialdehyde [mitochondrion] → Succinic Semialdehyde [cytoplasm]

1539. Transport of Succinic Semialdehyde, Mitochondrial (reversible) (SUCSALtm_REV)
   Succinic Semialdehyde [cytoplasm] → Succinic Semialdehyde [mitochondrion]

1540. Transport of Trans-4-Coumarate, Mitochondrial (T4HCINNMtm)
   Trans-4-Coumarate [mitochondrion] → Trans-4-Coumarate [cytoplasm]

1541. Transport of Trans-4-Coumarate, Mitochondrial (reversible) (T4HCINNMtm_REV)
   Trans-4-Coumarate [cytoplasm] → Trans-4-Coumarate [mitochondrion]

1542. Fatty Acid Intracellular Transport, Mitochondrial (TETPENT3COAtm)
   (9Z,12Z,15Z,18Z,21Z)-Tetracosapentaenoyl Coenzyme A [cytoplasm] → (9Z,12Z,15Z,18Z,21Z)-Tetracosapentaenoyl Coenzyme A [mitochondrion]

1543. Fatty Acid Intracellular Transport, Mitochondrial (reversible) (TETPENT3COAtm_REV)
   (9Z,12Z,15Z,18Z,21Z)-Tetracosapentaenoyl Coenzyme A [mitochondrion] → (9Z,12Z,15Z,18Z,21Z)-Tetracosapentaenoyl Coenzyme A [cytoplasm]

1544. Fatty Acid Intracellular Transport, Mitochondrial (TETPENT6COAtm)
   Tetracosa-6,9,12,15,18-All-Cis-Pentaenoyl Coenzyme A [cytoplasm] → Tetracosa-6,9,12,15,18-All-Cis-Pentaenoyl Coenzyme A [mitochondrion]

1545. Fatty Acid Intracellular Transport, Mitochondrial (reversible) (TETPENT6COAtm_REV)
   Tetracosa-6,9,12,15,18-All-Cis-Pentaenoyl Coenzyme A [mitochondrion] → Tetracosa-6,9,12,15,18-All-Cis-Pentaenoyl Coenzyme A [cytoplasm]

1546. Fatty Acid Intracellular Transport, Mitochondrial (TETTET6COAtm)
   (9Z,12Z,15Z,18Z)-Tetracosatetraenoyl Coenzyme A [cytoplasm] → (9Z,12Z,15Z,18Z)-Tetracosatetraenoyl Coenzyme A [mitochondrion]

1547. Fatty Acid Intracellular Transport, Mitochondrial (reversible) (TETTET6COAtm_REV)
   (9Z,12Z,15Z,18Z)-Tetracosatetraenoyl Coenzyme A [mitochondrion] → (9Z,12Z,15Z,18Z)-Tetracosatetraenoyl Coenzyme A [cytoplasm]

1548. 5,6,7,8-Tetrahydrofolate transport, diffusion, mitochondrial (THFtm)
   5,6,7,8-Tetrahydrofolate [cytoplasm] → 5,6,7,8-Tetrahydrofolate [mitochondrion]
   MetaNetX MNXR104812

1549. 5,6,7,8-Tetrahydrofolate transport, diffusion, mitochondrial (reversible) (THFtm_REV)
   5,6,7,8-Tetrahydrofolate [mitochondrion] → 5,6,7,8-Tetrahydrofolate [cytoplasm]
   MetaNetX MNXR104812

1550. Thiamine monophosphate transport, mitochondrial (THMMPtm_cho)
   H2O [mitochondrion] + Thiamin Monophosphate [cytoplasm] → H2O [cytoplasm] + Thiamin Monophosphate [mitochondrion]
   MetaNetX MNXR143079

1551. Thiamine monophosphate transport, mitochondrial (reversible) (THMMPtm_cho_REV)
   H2O [cytoplasm] + Thiamin Monophosphate [mitochondrion] → H2O [mitochondrion] + Thiamin Monophosphate [cytoplasm]
   MetaNetX MNXR143079

1552. Thymd transport (THYMDtm)
   4.86486 prot_A8VP81 [cytoplasm] + Thymidine [cytoplasm] → Thymidine [mitochondrion]
   Genes: Slc29a1
   MetaNetX MNXR104821

1553. Thymd transport (reversible) (THYMDtm_REV)
   4.86486 prot_A8VP81 [cytoplasm] + Thymidine [mitochondrion] → Thymidine [cytoplasm]
   Genes: Slc29a1
   MetaNetX MNXR104821

1554. Valine reversible mitochondrial transport (VALt5m)
   L-Valine [cytoplasm] → L-Valine [mitochondrion]
   Rhea 29703, 29704; MetaNetX MNXR105190

1555. Valine reversible mitochondrial transport (reversible) (VALt5m_REV)
   L-Valine [mitochondrion] → L-Valine [cytoplasm]
   Rhea 29703, 29704; MetaNetX MNXR105190

1556. 27 hydroxy cholesterol transport (XOL27OHtm)
   27-Hydroxycholesterol [endoplasmic_reticulum] → 27-Hydroxycholesterol [mitochondrion]
   MetaNetX MNXR105232

1557. 27 hydroxy cholesterol transport (reversible) (XOL27OHtm_REV)
   27-Hydroxycholesterol [mitochondrion] → 27-Hydroxycholesterol [endoplasmic_reticulum]
   MetaNetX MNXR105232

1558. Transport of 26-Hydroxycholesterol, Intracellular (XOL27OHtmc)
   27-Hydroxycholesterol [mitochondrion] → 27-Hydroxycholesterol [cytoplasm]

1559. Transport of 26-Hydroxycholesterol, Intracellular (reversible) (XOL27OHtmc_REV)
   27-Hydroxycholesterol [cytoplasm] → 27-Hydroxycholesterol [mitochondrion]

1560. Lipid, flip-flop intracellular transport (XOL7AH2tm)
   5Beta-Cholestane-3Alpha,7Alpha-Diol [cytoplasm] → 5Beta-Cholestane-3Alpha,7Alpha-Diol [mitochondrion]
   MetaNetX MNXR105233

1561. Lipid, flip-flop intracellular transport (reversible) (XOL7AH2tm_REV)
   5Beta-Cholestane-3Alpha,7Alpha-Diol [mitochondrion] → 5Beta-Cholestane-3Alpha,7Alpha-Diol [cytoplasm]
   MetaNetX MNXR105233

1562. Lipid, flip-flop intracellular transport (XOLTRIOLtm)
   5Beta-Cholestane-3Alpha,7Alpha,12Alpha-Triol [cytoplasm] → 5Beta-Cholestane-3Alpha,7Alpha,12Alpha-Triol [mitochondrion]
   MetaNetX MNXR105242

1563. Lipid, flip-flop intracellular transport (reversible) (XOLTRIOLtm_REV)
   5Beta-Cholestane-3Alpha,7Alpha,12Alpha-Triol [mitochondrion] → 5Beta-Cholestane-3Alpha,7Alpha,12Alpha-Triol [cytoplasm]
   MetaNetX MNXR105242

1564. Active transport (r0907)
   Putrescine [mitochondrion] → Putrescine [cytoplasm]
   MetaNetX MNXR103339

1565. Active transport (reversible) (r0907_REV)
   Putrescine [cytoplasm] → Putrescine [mitochondrion]
   MetaNetX MNXR103339

1566. Facilitated diffusion (r0973)
   Pantetheine [mitochondrion] → Pantetheine [cytoplasm]
   MetaNetX MNXR105410

1567. Facilitated diffusion (reversible) (r0973_REV)
   Pantetheine [cytoplasm] → Pantetheine [mitochondrion]
   MetaNetX MNXR105410

1568. Postulated transport reaction (r1020)
   5Beta-Cholestane-3Alpha,7Alpha,26-Triol [mitochondrion] → 5Beta-Cholestane-3Alpha,7Alpha,26-Triol [cytoplasm]
   MetaNetX MNXR105426

1569. Postulated transport reaction (reversible) (r1020_REV)
   5Beta-Cholestane-3Alpha,7Alpha,26-Triol [cytoplasm] → 5Beta-Cholestane-3Alpha,7Alpha,26-Triol [mitochondrion]
   MetaNetX MNXR105426

1570. Facilitated diffusion (r1117)
   Deoxythymidine-5'-Phosphate [cytoplasm] → Deoxythymidine-5'-Phosphate [mitochondrion]
   MetaNetX MNXR97806

1571. Facilitated diffusion (reversible) (r1117_REV)
   Deoxythymidine-5'-Phosphate [mitochondrion] → Deoxythymidine-5'-Phosphate [cytoplasm]
   MetaNetX MNXR97806

1572. TCDB:2.A.1.13.5 TCDB:2.A.1.13.1 (r1155_EXP_1)
   2-Oxobutanoate [cytoplasm] + H+ [cytoplasm] + 13.3701 prot_O70451 [cytoplasm] → 2-Oxobutanoate [mitochondrion] + H+ [mitochondrion]
   Genes: Slc16a7
   MetaNetX MNXR94813

1573. TCDB:2.A.1.13.5 TCDB:2.A.1.13.1 (r1454_EXP_1)
   2-Oxobutanoate [mitochondrion] + H+ [cytoplasm] + 13.3701 prot_O70451 [cytoplasm] → 2-Oxobutanoate [cytoplasm] + H+ [mitochondrion]
   Genes: Slc16a7
   MetaNetX MNXR105472

1574. TCDB:2.A.1.13.5 TCDB:2.A.1.13.1 (r1155_EXP_2)
   2-Oxobutanoate [cytoplasm] + H+ [cytoplasm] + 0.662852 prot_P53986 [cytoplasm] → 2-Oxobutanoate [mitochondrion] + H+ [mitochondrion]
   Genes: Slc16a1
   MetaNetX MNXR94813

1575. TCDB:2.A.1.13.5 TCDB:2.A.1.13.1 (r1454_EXP_2)
   2-Oxobutanoate [mitochondrion] + H+ [cytoplasm] + 0.662852 prot_P53986 [cytoplasm] → 2-Oxobutanoate [cytoplasm] + H+ [mitochondrion]
   Genes: Slc16a1
   MetaNetX MNXR105472

1576. Postulated transport reaction (r1467)
   Octadecenoyl Coenzyme A (N-C18:1 Coenzyme A) [cytoplasm] → Octadecenoyl Coenzyme A (N-C18:1 Coenzyme A) [mitochondrion]
   MetaNetX MNXR102156

1577. Postulated transport reaction (reversible) (r1467_REV)
   Octadecenoyl Coenzyme A (N-C18:1 Coenzyme A) [mitochondrion] → Octadecenoyl Coenzyme A (N-C18:1 Coenzyme A) [cytoplasm]
   MetaNetX MNXR102156

1578. Postulated transport reaction (r1468)
   Palmitoleyl Coenzyme A [cytoplasm] → Palmitoleyl Coenzyme A [mitochondrion]
   MetaNetX MNXR105477

1579. Postulated transport reaction (reversible) (r1468_REV)
   Palmitoleyl Coenzyme A [mitochondrion] → Palmitoleyl Coenzyme A [cytoplasm]
   MetaNetX MNXR105477

1580. Transport of L-Homoserine, Mitochondrial (r2535m)
   L-Homoserine [mitochondrion] → L-Homoserine [cytoplasm]

1581. Transport of L-Homoserine, Mitochondrial (reversible) (r2535m_REV)
   L-Homoserine [cytoplasm] → L-Homoserine [mitochondrion]

1582. Postulated transport reaction (r2539)
   L-Allysine [cytoplasm] + L-2-Aminoadipate [mitochondrion] → L-Allysine [mitochondrion] + L-2-Aminoadipate [cytoplasm]
   MetaNetX MNXR106331

1583. Postulated transport reaction (reversible) (r2539_REV)
   L-Allysine [mitochondrion] + L-2-Aminoadipate [cytoplasm] → L-Allysine [cytoplasm] + L-2-Aminoadipate [mitochondrion]
   MetaNetX MNXR106331